Thiamine metabolism in an organism or community that the file does not name
Subsystem of SRR9220324.asm1 (Gibbons-Lab/2021_microbiome_course_data), a genome-scale metabolic model of an organism or community that the file does not name. It holds 5 reactions and 4 genes.
The model file names no subsystems; reactions are grouped by the subsystem or pathway that their identifiers have in BiGG, VMH, KEGG or MetaCyc, so a group may be only a fragment of its pathway.

- 5-amino-1-(5-phospho-D-ribosyl)imidazole + 2 H+ → 4-Amino-5-hydroxymethyl-2-methylpyrimidine + Glycolaldehyde + Phosphate in the cytosol. 4 amino 5 hydroxymethyl 2 methylpyrimidine synthetase, encoded by k141_263_100. MetaNetX MNXR95632.
- H2O + Thiamin monophosphate → Phosphate + Thiamin in the cytosol. Thiamin phosphatase (EC 3.1.3.2), no gene assigned. MetaNetX MNXR138861.
- ATP + Thiamin → AMP + H+ + Thiamine diphosphate in the cytosol. Thiamine diphosphokinase (EC 2.7.6.2), encoded by k141_88_151. MetaNetX MNXR138867.
- H2O + Thiamin → 4-Amino-5-hydroxymethyl-2-methylpyrimidine + 4-Methyl-5-(2-hydroxyethyl)-thiazole + H+ in the cytosol. Thiaminase (EC 3.5.99.2), encoded by k141_88_259. MetaNetX MNXR138876.
- L-Cysteine + 1-deoxy-D-xylulose + Oxidized ferredoxin + L-Tyrosine → 4-Hydroxy-benzyl alcohol + 4-Methyl-5-(2-hydroxyethyl)-thiazole + CO2 + Reduced ferredoxin + H2O + 2 H+ + Ammonium + Pyruvate in the cytosol. Thiazole synthesis from xylulose, encoded by k141_245_126. MetaNetX MNXR104863.